Ec_iAF1260 (sousamd/optimModels): Murein Biosynthesis
Organism: Escherichia coli str. K-12 substr. MG1655
15 reactions and 9 genes.

1. murein polymerizing transglycosylase
   2 Undecaprenyl diphospho N acetylmuramoyl N acetylglucosamine L ala D glu meso 2 6 diaminopimeloyl D ala D ala [cytosol] -> 2 H [cytosol] + 2 Undecaprenyl diphosphate [cytosol] + two linked disacharide pentapeptide murein units uncrosslinked middle of chain [periplasm]
   Genes: pbpC or mrcB or mrcA

2. murein crosslinking transpeptidase 1A A2pm D ala periplasm
   two linked disacharide pentapeptide murein units uncrosslinked middle of chain -> D Alanine + two disacharide linked murein units pentapeptide crosslinked tetrapeptide A2pm D ala middle of chain  (periplasm)
   Genes: ftsI or mrdA or mrcB or mrcA

3. murein D D carboxypeptidase murein5px4p periplasm, EC 3.4.16.4
   H2O + two disacharide linked murein units pentapeptide crosslinked tetrapeptide A2pm D ala middle of chain -> D Alanine + two disacharide linked murein units tetrapeptide corsslinked tetrapeptide A2pm D ala middle of chain  (periplasm)
   Genes: dacA or dacB or dacC or dacD

4. murein L D carboxypeptidase murein5px4p periplasm, EC 3.4.17.13
   H2O + two disacharide linked murein units pentapeptide crosslinked tetrapeptide A2pm D ala middle of chain -> D Alanyl D alanine + two disacharide linked murein units tripeptide crosslinked tetrapeptide A2pm D ala middle of chain  (periplasm)

5. murein crosslinking transpeptidase 1B A2pm A2pm periplasm
   two linked disacharide pentapeptide murein units uncrosslinked middle of chain -> D Alanyl D alanine + two disacharide linked murein units pentapeptide corsslinked tripeptide A2pm A2pm middle of chain  (periplasm)
   Genes: mrcB or mrcA

6. murein L D carboxypeptidase murein5px3p periplasm, EC 3.4.17.13
   H2O + two disacharide linked murein units pentapeptide corsslinked tripeptide A2pm A2pm middle of chain -> D Alanyl D alanine + two disacharide linked murein units tripeptide crosslinked tripeptide A2pm A2pm middle of chain  (periplasm)

7. murein D D carboxypeptidase murein5p5p periplasm, EC 3.4.16.4
   H2O + two linked disacharide pentapeptide murein units uncrosslinked middle of chain -> D Alanine + two linked disacharide pentapeptide and tetrapeptide murein units uncrosslinked middle of chain  (periplasm)
   Genes: dacA or dacB or dacC or dacD

8. murein D D carboxypeptidase murein5p4p periplasm, EC 3.4.16.4
   H2O + two linked disacharide pentapeptide and tetrapeptide murein units uncrosslinked middle of chain -> D Alanine + two linked disacharide tetrapeptide murein units uncrosslinked middle of chain  (periplasm)
   Genes: dacA or dacB or dacC or dacD

9. murein L D carboxypeptidase murein4p4p periplasm, EC 3.4.17.13
   H2O + two linked disacharide tetrapeptide murein units uncrosslinked middle of chain -> D Alanine + two linked disacharide tetrapeptide and tripeptide murein units uncrosslinked middle of chain  (periplasm)

10. murein L D carboxypeptidase murein4p3p periplasm, EC 3.4.17.13
   H2O + two linked disacharide tetrapeptide and tripeptide murein units uncrosslinked middle of chain -> D Alanine + two linked disacharide tripeptide murein units uncrosslinked middle of chain  (periplasm)

11. murein L D carboxypeptidase murein5p5p periplasm, EC 3.4.17.13
   H2O + two linked disacharide pentapeptide murein units uncrosslinked middle of chain -> D Alanyl D alanine + two linked disacharide pentapeptide and tripeptide murein units uncrosslinked middle of chain  (periplasm)

12. murein D D carboxypeptidase murein5p3p periplasm, EC 3.4.16.4
   H2O + two linked disacharide pentapeptide and tripeptide murein units uncrosslinked middle of chain -> D Alanine + two linked disacharide tetrapeptide and tripeptide murein units uncrosslinked middle of chain  (periplasm)
   Genes: dacA or dacB or dacC or dacD

13. murein polymerizing transglycosylase 2 three linked units
   Undecaprenyl diphospho N acetylmuramoyl N acetylglucosamine L ala D glu meso 2 6 diaminopimeloyl D ala D ala [cytosol] + two linked disacharide pentapeptide murein units uncrosslinked middle of chain [periplasm] -> H [cytosol] + Undecaprenyl diphosphate [cytosol] + three linked disacharide pentapeptide murein units uncrosslinked middle of chain [periplasm]
   Genes: mrcB or pbpC or mrcA

14. murein crosslinking transpeptidase 1A A2pm D ala periplasm
   three linked disacharide pentapeptide murein units uncrosslinked middle of chain -> 2 D Alanine + three disacharide linked murein units pentapeptide crosslinked tetrapeptide A2pm D ala tetrapeptide corsslinked tetrapeptide A2pm D ala middle of chain  (periplasm)
   Genes: ftsI or mrdA or mrcA or mrcB

15. murein D D carboxypeptidase murein5px4px4p periplasm, EC 3.4.16.4
   H2O + three disacharide linked murein units pentapeptide crosslinked tetrapeptide A2pm D ala tetrapeptide corsslinked tetrapeptide A2pm D ala middle of chain -> D Alanine + three disacharide linked murein units tetrapeptide crosslinked tetrapeptide A2pm D ala tetrapeptide corsslinked tetrapeptide A2pm D ala middle of chain  (periplasm)
   Genes: dacA or dacB or dacC or dacD